Cardiolipin Biosynthesis CL(a-13:0/17:0/a-17:0/a-21:0) (SMP0224317)

Organism: Homo sapiens
Category: Metabolite Pathway / Metabolic

Description:
Cardiolipin (CL) is an important component of the inner mitochondrial membrane where it constitutes about 20% of the total lipid composition. It is essential for the optimal function of numerous enzymes that are involved in mitochondrial energy metabolism (Wikipedia). Cardiolipin biosynthesis occurs mainly in the mitochondria, but there also exists an alternative synthesis route for CDP-diacylglycerol that takes place in the endoplasmic reticulum. This second route may supplement this pathway. All membrane-localized enzymes are coloured dark green in the image. First, dihydroxyacetone phosphate (or glycerone phosphate) from glycolysis is used by the cytosolic enzyme glycerol-3-phosphate dehydrogenase [NAD(+)] to synthesize sn-glycerol 3-phosphate. Second, the mitochondrial outer membrane enzyme glycerol-3-phosphate acyltransferase esterifies an acyl-group to the sn-1 position of sn-glycerol 3-phosphate to form 1-acyl-sn-glycerol 3-phosphate (lysophosphatidic acid or LPA). Third, the enzyme 1-acyl-sn-glycerol-3-phosphate acyltransferase converts LPA into phosphatidic acid (PA or 1,2-diacyl-sn-glycerol 3-phosphate) by esterifying an acyl-group to the sn-2 position of the glycerol backbone. PA is then transferred to the inner mitochondrial membrane to continue cardiolipin synthesis. Fourth, magnesium-dependent phosphatidate cytidylyltransferase catalyzes the conversion of PA into CDP-diacylglycerol. Fifth, CDP-diacylglycerol--glycerol-3-phosphate 3-phosphatidyltransferase synthesizes phosphatidylglycerophosphate (PGP). Sixth, phosphatidylglycerophosphatase and protein-tyrosine phosphatase dephosphorylates PGP to form phosphatidylglycerol (PG). Last, cardiolipin synthase catalyzes the synthesis of cardiolipin by transferring a phosphatidyl group from a second CDP-diacylglycerol to PG. It requires a divalent metal cation cofactor.

Proteins:
Glycerol-3-phosphate dehydrogenase [NAD(+)], cytoplasmic (GPD1, P21695); 1-Acyl-sn-glycerol-3-phosphate acyltransferase epsilon (AGPAT5, Q9NUQ2); Phosphatidate cytidylyltransferase 2 (CDS2, O95674); CDP-diacylglycerol--glycerol-3-phosphate 3-phosphatidyltransferase, mitochondrial (PGS1, Q32NB8); Phosphatidylglycerophosphatase and protein-tyrosine phosphatase 1 (PTPMT1, Q8WUK0); Cardiolipin synthase (CRLS1, Q9UJA2); Glycerol-3-phosphate acyltransferase

Genes in the diagram:
GPAM

Metabolites:
Anteisotridecanoyl-CoA; CDP-DG(a-17:0/a-21:0); Coenzyme A; Cytidine monophosphate; Cytidine triphosphate; Dihydroxyacetone phosphate; Glycerol 3-phosphate; Heptadecanoyl-CoA; Hydrogen Ion; LysoPA(a-13:0/0:0); NAD; NADH; PG(16:0/16:0); Phosphate; Pyrophosphate; Water

Reactions among these elements:
1. Dihydroxyacetone phosphate + NADH => Glycerol 3-phosphate + NAD; catalyst: Glycerol-3-phosphate dehydrogenase [NAD(+)], cytoplasmic (GPD1)
2. Anteisotridecanoyl-CoA + Glycerol 3-phosphate => Coenzyme A + LysoPA(a-13:0/0:0); catalyst: Glycerol-3-phosphate acyltransferase (GPAM)

References:
PMID 16678169, PMID 21173190, PMID 22409430, PMID 16460752, PMID 24549054, PMID 7772607, PMID 14702039, PMID 17974005